Generated from BioCyc Pathway/Genome Database (AgileBioFoundry/synelcyc): CDP-diacylglycerol biosynthesis I
Organism: an organism or community that the file does not name
4 reactions and 3 genes.

1. CDP diglyceride pyrophosphorylase (CDPDIGLYSYN-RXN), EC 2.7.7.41
   CTP + a 1,2-diacyl-sn-glycerol 3-phosphate + H+ => a CDP-diacylglycerol + diphosphate  (CCO-CYTOSOL)
   Genes: SYNPCC7942_0394

2. GLYC3PDEHYDROGBIOSYN-RXN-GLYCEROL-3P/NADP//DIHYDROXY-ACETONE-PHOSPHATE/NADPH/PROTON.59., EC 1.1.1.94
   glycerone phosphate + NADPH + H+ => sn-glycerol 3-phosphate + NADP+  (CCO-CYTOSOL)
   Genes: SYNPCC7942_2522

3. RXN-1381-PALMITYL-COA/GLYCEROL-3P//1-PALMITOYLGLYCEROL-3-PHOSPHATE/CO-A.63., EC 2.3.1.15
   palmitoyl-CoA + sn-glycerol 3-phosphate => 1-palmitoylglycerol 3-phosphate + CoA  (CCO-CYTOSOL)

4. RXN-1623-PALMITYL-COA/1-PALMITOYLGLYCEROL-3-PHOSPHATE//CPD0-1422/CO-A.61., EC 2.3.1.51
   palmitoyl-CoA + 1-palmitoylglycerol 3-phosphate => dipalmitoyl phosphatidate + CoA  (CCO-CYTOSOL)
   Genes: SYNPCC7942_1457